# Cardiolipin Biosynthesis CL(18:3(6Z,9Z,12Z)/18:3(9Z,12Z,15Z)/18:3(9Z,12Z,15Z)/20:3(5Z,8Z,11Z)) (SMP0086425, PW087444)

Organism: Caenorhabditis elegans
Category: Metabolite Pathway / Metabolic

## Description
Cardiolipin (CL) is an important component of the inner mitochondrial membrane where it constitutes about 20% of the total lipid composition. It is essential for the optimal function of numerous enzymes that are involved in mitochondrial energy metabolism (Wikipedia). Cardiolipin biosynthesis occurs mainly in the mitochondria, but there also exists an alternative synthesis route for CDP-diacylglycerol that takes place in the endoplasmic reticulum. This second route may supplement this pathway. All membrane-localized enzymes are coloured dark green in the image. First, dihydroxyacetone phosphate (or glycerone phosphate) from glycolysis is used by the cytosolic enzyme glycerol-3-phosphate dehydrogenase [NAD(+)] to synthesize sn-glycerol 3-phosphate. Second, the mitochondrial outer membrane enzyme glycerol-3-phosphate acyltransferase esterifies an acyl-group to the sn-1 position of sn-glycerol 3-phosphate to form 1-acyl-sn-glycerol 3-phosphate (lysophosphatidic acid or LPA). Third, the enzyme 1-acyl-sn-glycerol-3-phosphate acyltransferase converts LPA into phosphatidic acid (PA or 1,2-diacyl-sn-glycerol 3-phosphate) by esterifying an acyl-group to the sn-2 position of the glycerol backbone. PA is then transferred to the inner mitochondrial membrane to continue cardiolipin synthesis. Fourth, magnesium-dependent phosphatidate cytidylyltransferase catalyzes the conversion of PA into CDP-diacylglycerol. Fifth, CDP-diacylglycerol--glycerol-3-phosphate 3-phosphatidyltransferase synthesizes phosphatidylglycerophosphate (PGP). Sixth, phosphatidylglycerophosphatase and protein-tyrosine phosphatase dephosphorylates PGP to form phosphatidylglycerol (PG). Last, cardiolipin synthase catalyzes the synthesis of cardiolipin by transferring a phosphatidyl group from a second CDP-diacylglycerol to PG.

## Reactions
1. NADH + Dihydroxyacetone phosphate + Hydrogen Ion => NAD + Glycerol 3-phosphate; enzyme: Glycerol-3-phosphate dehydrogenase [NAD(+)], cytoplasmic (gpdh-2)
2. gamma-Linolenoyl-CoA + Glycerol 3-phosphate => Coenzyme A + LPA(18:3(6Z,9Z,12Z)/0:0); enzyme: Probable glycerol-3-phosphate acyltransferase, mitochondrial (acl-6)
3. alpha-Linolenoyl-CoA + LPA(18:3(6Z,9Z,12Z)/0:0) => Coenzyme A + PA(18:3(6Z,9Z,12Z)/18:3(9Z,12Z,15Z)); enzyme: Putative 1-acyl-sn-glycerol-3-phosphate acyltransferase acl-1 (acl-1)
4. Transport: PA(18:3(6Z,9Z,12Z)/18:3(9Z,12Z,15Z)) [Mitochondrial Outer Membrane] => PA(18:3(6Z,9Z,12Z)/18:3(9Z,12Z,15Z)) [Mitochondrial Inner Membrane]
5. Cytidine triphosphate + PA(18:3(6Z,9Z,12Z)/18:3(9Z,12Z,15Z)) => CDP-DG(18:3(6Z,9Z,12Z)/18:3(9Z,12Z,15Z)) + Pyrophosphate; enzyme: Phosphatidate cytidylyltransferase (cdgs-1); EC 2.7.7.41
6. CDP-DG(18:3(6Z,9Z,12Z)/18:3(9Z,12Z,15Z)) + Glycerol 3-phosphate => Cytidine monophosphate + PGP(18:3(6Z,9Z,12Z)/18:3(9Z,12Z,15Z)); enzyme: CDP-diacylglycerol--glycerol-3-phosphate 3-phosphatidyltransferase (pgs-1); EC 2.7.8.5
7. Water + PGP(18:3(6Z,9Z,12Z)/18:3(9Z,12Z,15Z)) => PG(18:3(6Z,9Z,12Z)/18:3(9Z,12Z,15Z)) + Phosphate; enzyme: Uncharacterized protein (F13D11.3)
8. CDP-DG(18:3(9Z,12Z,15Z)/20:3(5Z,8Z,11Z)) + PG(18:3(6Z,9Z,12Z)/18:3(9Z,12Z,15Z)) => Cytidine monophosphate + CL(18:3(6Z,9Z,12Z)/18:3(9Z,12Z,15Z)/18:3(9Z,12Z,15Z)/20:3(5Z,8Z,11Z)); enzyme: Probable cardiolipin synthase (CMP-forming) (crls-1)

## Linked pathways
Glycolysis via Dihydroxyacetone phosphate

## Proteins
Probable glycerol-3-phosphate dehydrogenase 2 (gpdh-2, P34517); Probable cardiolipin synthase (CMP-forming) (crls-1, O01916); Uncharacterized protein (F13D11.3, Q19388); CDP-diacylglycerol--glycerol-3-phosphate 3-phosphatidyltransferase (pgs-1, Q9BL79); Phosphatidate cytidylyltransferase (cdgs-1, P53439); Putative 1-acyl-sn-glycerol-3-phosphate acyltransferase acl-1 (acl-1, Q93841); Probable glycerol-3-phosphate acyltransferase, mitochondrial (acl-6, Q22949)

## Metabolites
CDP-DG(18:3(6Z,9Z,12Z)/18:3(9Z,12Z,15Z)); CDP-DG(18:3(9Z,12Z,15Z)/20:3(5Z,8Z,11Z)); CL(18:3(6Z,9Z,12Z)/18:3(9Z,12Z,15Z)/18:3(9Z,12Z,15Z)/20:3(5Z,8Z,11Z)); Coenzyme A; Cytidine monophosphate; Cytidine triphosphate; Dihydroxyacetone phosphate; Glycerol 3-phosphate; Hydrogen Ion; LPA(18:3(6Z,9Z,12Z)/0:0); NAD; NADH; PA(18:3(6Z,9Z,12Z)/18:3(9Z,12Z,15Z)); PG(18:3(6Z,9Z,12Z)/18:3(9Z,12Z,15Z)); PGP(18:3(6Z,9Z,12Z)/18:3(9Z,12Z,15Z)); Phosphate; Pyrophosphate; Water; alpha-Linolenoyl-CoA; gamma-Linolenoyl-CoA

## References
PMID 22409430, PMID 28978773, PMID 26121959, PMID 7906398, PMID 9851916, PMID 24449268